Glycolysis / Gluconeogenesis in an organism or community that the file does not name
Subsystem of SRR9220156.asm1 (Gibbons-Lab/2021_microbiome_course_data), a genome-scale metabolic model of an organism or community that the file does not name. It holds 32 reactions and 62 genes.
The model file names no subsystems; reactions are grouped by the subsystem or pathway that their identifiers have in BiGG, VMH, KEGG or MetaCyc, so a group may be only a fragment of its pathway.

- H2O + Salicin 6-phosphate <-> 2-(Hydroxymethyl)phenol + D-Glucose 6-phosphate in the cytosol. 6-phospho-beta-glucosidase (EC 3.2.1.86), encoded by k141_94_24.
- D-Glucose 6-phosphate + H2O -> D-Glucose + Phosphate in the cytosol. Glucose-6-phosphate phosphatase (EC 3.1.3.58, 3.1.3.9), encoded by k141_110_106 or k141_123_58 or k141_206_56.
- Alpha D-glucose <-> D-Glucose in the cytosol. GalMr_2, no gene assigned.
- ATP + D-Glucose -> ADP + D-Glucose 6-phosphate + H+ in the cytosol. Hexokinase (D-glucose:ATP) (EC 2.7.1.1, 2.7.1.2), encoded by k141_198_13 or k141_207_26 or k141_63_6.
- D-Glucose 6-phosphate <-> D-Fructose 6-phosphate in the cytosol. Glucose-6-phosphate isomerase (EC 5.3.1.9), encoded by k141_218_2.
- D-Fructose 6-phosphate <-> Dihydroxyacetone + Glyceraldehyde 3-phosphate in the cytosol. Fructose 6-phosphate aldolase (EC 4.1.2), encoded by k141_206_53 or k141_9_52.
- D-Fructose 1,6-bisphosphate <-> Dihydroxyacetone phosphate + Glyceraldehyde 3-phosphate in the cytosol. Fructose-bisphosphate aldolase (EC 4.1.2.13), encoded by k141_148_4 or k141_164_13 or k141_235_3 or k141_287_7 or k141_72_81 or k141_93_41.
- Dihydroxyacetone phosphate <-> Glyceraldehyde 3-phosphate in the cytosol. Triose-phosphate isomerase (EC 5.3.1.1), encoded by k141_235_4 or k141_9_21.
- Glyceraldehyde 3-phosphate + NAD+ + Phosphate <-> 3-Phospho-D-glyceroyl phosphate + H+ + NADH in the cytosol. Glyceraldehyde-3-phosphate dehydrogenase (EC 1.2.1.12, 1.2.1.59), encoded by k141_120_10 or k141_235_5 or k141_72_87.
- 3-Phospho-D-glyceroyl phosphate + H+ + NADPH -> Glyceraldehyde 3-phosphate + NADP+ + Phosphate in the cytosol. Glyceraldehyde-3-phosphate dehydrogenase (NAD(P)+) (phosphorylating) (EC 1.2.1.13, 1.2.1.59), encoded by k141_120_10 or k141_235_5.
- Glyceraldehyde 3-phosphate + H2O + NADP+ -> 3-Phospho-D-glycerate + 2 H+ + NADPH in the cytosol. GD3P2, encoded by k141_88_12.
- 3-Phospho-D-glycerate + ATP <-> 3-Phospho-D-glyceroyl phosphate + ADP in the cytosol. Phosphoglycerate kinase (EC 2.7.2.3), encoded by k141_235_4.
- D-Glycerate 2-phosphate <-> 3-Phospho-D-glycerate in the cytosol. Phosphoglycerate mutase (EC 5.4.2.1, 5.4.2.11, 5.4.2.12), encoded by k141_141_16 or k141_206_126 or k141_287_51.
- Beta D glucose 6 phosphate <-> D-Fructose 6-phosphate in the cytosol. Glucose 6 phosphate isomerase (EC 5.3.1.9), encoded by k141_218_2.
- ATP + D-Fructose 6-phosphate -> ADP + D-Fructose 1,6-bisphosphate + H+ in the cytosol. Phosphofructokinase (EC 2.7.1.11), encoded by k141_72_31 or k141_9_18 or (k141_72_31 and k141_9_18).
- D-Fructose 1,6-bisphosphate + H2O -> D-Fructose 6-phosphate + Phosphate in the cytosol. Fructose-bisphosphatase (EC 3.1.3.11), encoded by k141_208_20 or k141_231_12 or k141_235_13 or k141_24_18 or k141_286_12 or k141_9_27.
- Alpha-D-glucose 6 phosphate <-> D-Fructose 6-phosphate in the cytosol. Glucose-6-phosphateisomerase,glycosome, encoded by k141_218_2.
- Ethanol + NADP+ <-> Acetaldehyde + H+ + NADPH in the cytosol. Alcohol dehydrogenase (ethanol, NADP) (EC 1.1.1.1, 1.1.1.184, 1.1.1.2, 1.1.1.21, 1.1.1.71), encoded by k141_128_24 or k141_168_10 or k141_242_23 or k141_286_24 or k141_96_5.
- D-Glycerate 2-phosphate <-> H2O + Phosphoenolpyruvate in the cytosol. Enolase (EC 4.2.1.11), encoded by k141_283_97.
- ADP + H+ + Phosphoenolpyruvate -> ATP + Pyruvate in the cytosol. Pyruvate kinase (EC 2.7.1.40), encoded by k141_207_50 or k141_210_71 or k141_213_20.
- L-Lactate + NAD+ <-> H+ + NADH + Pyruvate in the cytosol. L-lactate dehydrogenase (EC 1.1.1.27), encoded by k141_164_38 or k141_287_58.
- CoA + NAD+ + Pyruvate -> Acetyl-CoA + CO2 + NADH in the cytosol. Pyruvate dehydrogenase (EC 1.2.1.51, 1.2.4.1, 1.8.1.4, 2.3.1.12), encoded by k141_278_21 or (k141_206_159 and k141_278_23) or (k141_233_3 and k141_278_22) or (k141_278_21 and k141_278_22) or (k141_206_159 and k141_233_3 and k141_278_23) or (k141_278_21 and k141_278_22 and k141_278_23).
- CoA + 2 Oxidized ferredoxin + Pyruvate -> Acetyl-CoA + CO2 + 2 Reduced ferredoxin + H+ in the cytosol. Pyruvate-ferredoxin oxidoreductase (EC 1.2.7.1, 1.2.7.11), encoded by k141_205_7.
- ATP + H2O + Pyruvate -> AMP + 2 H+ + Phosphoenolpyruvate + Phosphate in the cytosol. Phosphoenolpyruvate synthase (EC 2.7.9.2), encoded by k141_72_11.
- D-Glucose 1-phosphate + H2O -> D-Glucose + Phosphate in the cytosol. Glucose-1-phosphatase (EC 3.1.3.10), encoded by k141_110_106 or k141_231_12 or k141_242_19.
- D-Glucose 1-phosphate + H2O -> D-Glucose + Phosphate in the periplasm. Glucose-1-phosphatase (EC 3.1.3.10), encoded by k141_207_133 or k141_224_35.
- Dihydrolipolprotein H2S2X + NAD+ -> H+ + Lipoylprotein S2X + NADH in the cytosol. Glycine-cleavage complex (EC 1.8.1.4), encoded by k141_233_3 or k141_278_21 or (k141_278_21 and k141_9_69) or (k141_278_21 and k141_94_22 and k141_94_23).
- ATP + D-Glucose 1-phosphate + H+ -> ADPglucose + Diphosphate in the cytosol. Glucose-1-phosphate adenylyltransferase (EC 2.7.7.27), encoded by k141_211_89 or k141_43_3.
- ATP + Alpha D-glucose -> ADP + Alpha-D-glucose 6 phosphate + H+ in the cytosol. Glucokinase/hexokinase (glc-A), encoded by k141_207_26.
- GTP + Oxaloacetate -> CO2 + GDP + Phosphoenolpyruvate in the cytosol. Phosphoenolpyruvate carboxykinase (GTP) (EC 4.1.1.32), encoded by k141_211_60.
- Glycogen C6H10O5 -> Branching glycogen in the cytosol. 1,4-alpha-glucan branching enzyme (glycogen -> bglycogen) (EC 2.4.1.18), encoded by k141_211_91.
- Branching glycogen -> Glycogen C6H10O5 in the cytosol. Glycogen debranching enzyme (bglycogen -> glycogen) (EC 2.4.1.18), encoded by k141_211_90.